One subsystem of Path2Models BMID000000142119, a genome-scale metabolic model of Leptolyngbya sp. PCC 7376: 17 reactions and 14 genes.
The model assigns no subsystems; reactions are grouped by the KEGG pathway of their KEGG reaction, so a group may be only a fragment of its pathway. Arrows are two-way because the pipeline did not curate directions.

1. alpha-D-Glucose 6-phosphate ketol-isomerase, EC 5.3.1.9
   beta-D-fructofuranose 6-phosphate(2-) <-> alpha-D-glucose 6-phosphate(2-)  (intracellular)
   Genes: Lepto7376_4043

2. ATP:alpha-D-glucose 6-phosphotransferase, EC 2.7.1.1, 2.7.1.2
   H(+) + alpha-D-glucose 6-phosphate(2-) + ADP <-> ATP + alpha-D-glucose  (intracellular)
   Genes: Lepto7376_3034

3. D-Glucoside glucohydrolase, EC 3.2.1.21
   H2O + D-glucoside <-> a primary alcohol + alpha-D-glucose  (intracellular)
   Genes: Lepto7376_1101

4. maltose glucohydrolase, EC 3.2.1.20
   maltose + H2O <-> 2 alpha-D-glucose  (intracellular)
   Genes: Lepto7376_4169

5. alpha-D-Glucose 6-phosphate phosphohydrolase, EC 3.1.3.9
   H2O + alpha-D-glucose 6-phosphate(2-) <-> phosphate + alpha-D-glucose  (intracellular)
   Genes: Lepto7376_3034

6. ATP:D-fructose 6-phosphotransferase, EC 2.7.1.1, 2.7.1.4
   H(+) + ADP + beta-D-fructofuranose 6-phosphate(2-) <-> beta-D-fructofuranose + ATP  (intracellular)
   Genes: Lepto7376_2698

7. sucrose:phosphate alpha-D-glucosyltransferase, EC 2.4.1.7
   sucrose + phosphate <-> beta-D-fructofuranose + alpha-D-glucose 1-phosphate(2-)  (intracellular)
   Genes: Lepto7376_0375

8. CTP:alpha-D-glucose-1-phosphate cytidylyltransferase, EC 2.7.7.33
   H(+) + diphosphate(3-) + CDP-D-glucose(2-) <-> H(+) + CTP(3-) + alpha-D-glucose 1-phosphate(2-)  (intracellular)
   Genes: Lepto7376_0536

9. ATP:alpha-D-glucose-1-phosphate adenylyltransferase, EC 2.7.7.27
   H(+) + ATP + alpha-D-glucose 1-phosphate(2-) <-> diphosphate(3-) + ADP-D-glucose  (intracellular)
   Genes: Lepto7376_4505

10. ADP-glucose:1,4-alpha-D-glucan 4-alpha-D-glucosyltransferase, EC 2.4.1.21
   linear maltodextrin + ADP <-> ADP-D-glucose + linear maltodextrin  (intracellular)
   Genes: Lepto7376_2660 or Lepto7376_3625

11. 1,4-alpha-D-Glucan:1,4-alpha-D-glucan 6-alpha-D-(1,4-alpha-D-glucano)-transferase, EC 2.4.1.18
   linear maltodextrin <-> starch  (intracellular)
   Genes: Lepto7376_3406

12. 1,4-alpha-D-Glucan:orthophosphate alpha-D-glucosyltransferase, EC 2.4.1.1
   linear maltodextrin + alpha-D-glucose 1-phosphate(2-) <-> starch + phosphate  (intracellular)
   Genes: Lepto7376_2641

13. 1,4-alpha-D-Glucan:1,4-alpha-D-glucan 4-alpha-D-glycosyltransferase, EC 2.4.1.25
   maltose <-> D-glucopyranose + linear maltodextrin  (intracellular)
   Genes: Lepto7376_4169

14. cellobiose glucohydrolase, EC 3.2.1.21
   H2O + cellobiose <-> 2 beta-D-glucose  (intracellular)
   Genes: Lepto7376_1101

15. 1,4-beta-D-Glucan glucohydrolase, EC 3.2.1.21
   H2O + Cellulose <-> beta-D-glucose + Cellulose  (intracellular)
   Genes: Lepto7376_1101

16. UDP-glucose:glycogen 4-alpha-D-glucosyltransferase, EC 2.4.1.12
   UDP + Cellulose <-> UDP-D-glucose(2-) + Cellulose  (intracellular)
   Genes: Lepto7376_3629

17. UDP-glucose:NAD+ 6-oxidoreductase, EC 1.1.1.22
   H2O + UDP-D-glucose(2-) + 2 NAD(+) <-> 3 H(+) + 2 NADH(2-) + UDP-alpha-D-glucuronate(3-)  (intracellular)
   Genes: Lepto7376_1940

Genes: Lepto7376_4043, Lepto7376_3034, Lepto7376_1940, Lepto7376_2698, Lepto7376_1101, Lepto7376_3629, Lepto7376_0536, Lepto7376_4505, Lepto7376_3406, Lepto7376_2641, Lepto7376_4169, Lepto7376_2660, Lepto7376_3625, Lepto7376_0375

Subsystem: Starch and sucrose metabolism